EMBL GEMs Aureimonas ureilytica DSM 18598 NBRC 106430: Folate biosynthesis
Organism: Aureimonas ureilytica DSM 18598 NBRC 106430
3 reactions and 2 genes.
The model file names no subsystems; reactions are grouped by the subsystem or pathway that their identifiers have in BiGG, VMH, KEGG or MetaCyc, so a group may be only a fragment of its pathway.

1. Dihydroneopterin aldolase
   Dihydroneopterin -> Glycolaldehyde + 2 Amino 4 hydroxy 6 hydroxymethyl 7 8 dihydropteridine  (cytosol)

2. Dihydropteroate synthase
   4-Aminobenzoate + 2 Amino 4 hydroxy 6 hydroxymethyl 7 8 dihydropteridine -> Dihydropteroate + H2O  (cytosol)
   Genes: WP_026358825.1

3. PABB, EC 2.6.1.85
   Chorismate + Ammonium -> 4-amino-4-deoxychorismate + H2O  (cytosol)
   Genes: WP_019996029.1

Genes: WP_026358825.1, WP_019996029.1